AGORA2 Staphylococcus aureus RF122: Unassigned
Organism: Staphylococcus aureus RF122
5 reactions and 4 genes.

reaction | equation | compartment | EC | gene rule | PMID
Propanoate:CoA ligase (AMP-forming) irreversible | ATP + H+ + Propionate -> Propinol adenylate + Diphosphate | cytosol | - | SAB_RS08520 | -
Propinol Adenylate:Coa Ligase (AMP-Forming) Ec:6.2.1.17 Ec:6.2.1.1 | Propinol adenylate + CoA <-> AMP + H+ + Propanoyl-CoA | cytosol | 6.2.1.17 | SAB_RS08520 | -
ATP:(R)-Glycerate 3-Phosphotransferase Ec:2.7.1.31 | ATP + D-glycerate -> 3-Phospho-D-glycerate + ADP + H+ | cytosol | 2.7.1.31 | SAB_RS12505 or SAB_RS03750 | -
Isocitrate:NADP+ Oxidoreductase (Decarboxylating) Ec:1.1.1.42 | Isocitrate + NADP+ <-> oxalatosuccinate(3-) + H+ + NADPH | cytosol | 1.1.1.42 | SAB_RS08300 | -
Oxalosuccinate:NADP+ Oxidoreductase (Decarboxylating) Ec:1.1.1.42 | oxalatosuccinate(3-) + H+ -> 2-Oxoglutarate + CO2 | cytosol | 1.1.1.42 | SAB_RS08300 | -

Genes: SAB_RS08300, SAB_RS08520, SAB_RS12505, SAB_RS03750